mergedModel (LewisLabUCSD/celegans_reconciliation): Mitochondrial fatty acid beta oxidation
Organism: Caenorhabditis elegans
18 reactions and 20 genes.

1. Beta oxidation of oleic acid (mitochondrial) (RMC0089)
   H2O + CoA + FAD + NAD+ + Octadecenoyl-CoA (n-C18:1CoA) -> H+ + FADH2 + NADH + Acetyl-CoA + Palmitoleyl-coA  (mitochondrion)
   Genes: (acdh-7 or acdh-8 or acdh-10 or acdh-12) and ((ech-6 or ech-7) or (ech-1.2 or ech-1.1) or ech-3) and ((ech-1.2 or ech-1.1) or (B0272.3 or F54C8.1 or ech-8 or ech-9 or hacd-1)) and (hadb-1 or acaa-2)
   Note: GENE_LIST: acdh-10; acdh-12; F54C8.1; B0272.3; ech-8; ech-9; ech-6; ech-7; T08B2.7; ech-3; ech-1; acdh-7; B0303.3; hacd-1; acdh-8; F53A2.7
Equation: [m] : coa + h2o + nad + fad + odecoa = accoa + h + fadh2 + nadh + fa16p1n7coa

2. Beta oxidation of palmitoleic acid (mitochondrial) (RMC0088)
   4 H2O + 4 CoA + 3 FAD + 4 NAD+ + Palmitoleyl-coA -> 4 H+ + 3 FADH2 + 4 NADH + 4 Acetyl-CoA + Octanoyl-CoA (n-C8:0CoA)  (mitochondrion)
   Genes: (acdh-7 or acdh-8 or acdh-10 or acdh-12) and (ech-4 or B0272.4) and ((ech-6 or ech-7) or (ech-1.2 or ech-1.1) or ech-3) and ((ech-1.2 or ech-1.1) or (B0272.3 or F54C8.1 or ech-8 or ech-9 or hacd-1)) and (hadb-1 or acaa-2)
   Note: GENE_LIST: acdh-10; B0272.4; acdh-12; F54C8.1; B0272.3; ech-8; ech-9; ech-6; ech-7; ech-4; ech-3; acdh-8; acdh-7; B0303.3; ech-1; hacd-1; T08B2.7; F53A2.7
Equation: [m] : (4) coa + (4) h2o + (4) nad + (3) fad + fa16p1n7coa = (4) accoa + (4) h + (3) fadh2 + (4) nadh + occoa

3. Beta oxidation of vaccenic acid (mitochondrial) (RMC0090)
   5 H2O + 5 CoA + 4 FAD + 5 NAD+ + Vaccenyl coenzyme A -> 5 H+ + 4 FADH2 + 5 NADH + 5 Acetyl-CoA + Octanoyl-CoA (n-C8:0CoA)  (mitochondrion)
   Genes: (acdh-7 or acdh-8 or acdh-10 or acdh-12) and (ech-4 or B0272.4) and ((ech-6 or ech-7) or (ech-1.2 or ech-1.1) or ech-3) and ((ech-1.2 or ech-1.1) or (B0272.3 or F54C8.1 or ech-8 or ech-9 or hacd-1)) and (hadb-1 or acaa-2)
   Note: GENE_LIST: acdh-10; B0272.4; acdh-12; F54C8.1; B0272.3; ech-8; ech-9; ech-6; ech-7; ech-4; ech-3; acdh-8; acdh-7; B0303.3; ech-1; hacd-1; T08B2.7; F53A2.7
Equation: [m] : (5) coa + (5) h2o + (5) nad + (4) fad + vacccoa = (5) accoa + (5) h + (4) fadh2 + (5) nadh + occoa

4. Beta oxidation of linoleic acid (mitochondrial) (RMC0091)
   2 H2O + 2 CoA + 2 FAD + 2 NAD+ + linoleic coenzyme A -> 2 H+ + 2 FADH2 + 2 NADH + 2 Acetyl-CoA + Intermediary fatty acid C14:2  (mitochondrion)
   Genes: (acdh-7 or acdh-8 or acdh-10 or acdh-12) and ((ech-6 or ech-7) or (ech-1.2 or ech-1.1) or ech-3) and ((ech-1.2 or ech-1.1) or (B0272.3 or F54C8.1 or ech-8 or ech-9 or hacd-1)) and (hadb-1 or acaa-2)
   Note: GENE_LIST: acdh-10; acdh-12; F54C8.1; B0272.3; ech-8; ech-9; ech-6; ech-7; T08B2.7; ech-3; ech-1; acdh-7; B0303.3; hacd-1; acdh-8; F53A2.7
Equation: [m] : (2) coa + (2) h2o + (2) nad + (2) fad + lnlccoa = (2) accoa + (2) h + (2) fadh2 + (2) nadh + fa14p2n6coa

5. Beta oxidation of intermediary fatty acid C14:2 (mitochondrial) (RMC0092)
   3 H2O + 3 CoA + 2 FAD + NADPH + 3 NAD+ + Intermediary fatty acid C14:2 -> 2 H+ + 2 FADH2 + 3 NADH + NADP+ + 3 Acetyl-CoA + Octanoyl-CoA (n-C8:0CoA)  (mitochondrion)
   Genes: (acdh-7 or acdh-8 or acdh-10 or acdh-12) and (ech-4 or B0272.4) and (decr-1.2 or decr-1.3) and ((ech-6 or ech-7) or (ech-1.2 or ech-1.1) or ech-3) and ((ech-1.2 or ech-1.1) or (B0272.3 or F54C8.1 or ech-8 or ech-9 or hacd-1)) and (hadb-1 or acaa-2)
   Note: GENE_LIST: acdh-10; B0272.4; acdh-12; F54C8.1; B0272.3; ech-8; ech-9; ech-6; ech-7; T08B2.7; ech-3; ech-1; decr-1.2; acdh-7; B0303.3; acdh-8; decr-1.3; hacd-1; ech-4; F53A2.7
Equation: [m] : (3) coa + (3) h2o + (3) nad + (2) fad + nadph + fa14p2n6coa = (3) accoa + (2) h + (2) fadh2 + (3) nadh + nadp + occoa

6. Beta oxidation of eicosatrieonic acid (mitochondrial) (RMC0093)
   2 H2O + 2 CoA + 2 FAD + 2 NAD+ + dihomo-gamma-linolenyl coenzyme A -> 2 H+ + 2 FADH2 + 2 NADH + 2 Acetyl-CoA + Intermediary fatty acid C16:3  (mitochondrion)
   Genes: (acdh-7 or acdh-8 or acdh-10 or acdh-12) and ((ech-6 or ech-7) or (ech-1.2 or ech-1.1) or ech-3) and ((ech-1.2 or ech-1.1) or (B0272.3 or F54C8.1 or ech-8 or ech-9 or hacd-1)) and (hadb-1 or acaa-2)
   Note: GENE_LIST: acdh-10; acdh-12; F54C8.1; B0272.3; ech-8; ech-9; ech-6; ech-7; T08B2.7; ech-3; ech-1; acdh-7; B0303.3; hacd-1; acdh-8; F53A2.7
Equation: [m] : (2) coa + (2) h2o + (2) nad + (2) fad + dlnlcgcoa = (2) accoa + (2) h + (2) fadh2 + (2) nadh + fa16p3n6coa

7. Beta oxidation of intermediary fatty acid C16:3 (mitochondrial) (RMC0094)
   H2O + CoA + FAD + NADPH + NAD+ + Intermediary fatty acid C16:3 -> FADH2 + NADH + NADP+ + Acetyl-CoA + Intermediary fatty acid C14:2  (mitochondrion)
   Genes: (acdh-7 or acdh-8 or acdh-10 or acdh-12) and (ech-4 or B0272.4) and (decr-1.2 or decr-1.3) and ((ech-6 or ech-7) or (ech-1.2 or ech-1.1) or ech-3) and ((ech-1.2 or ech-1.1) or (B0272.3 or F54C8.1 or ech-8 or ech-9 or hacd-1)) and (hadb-1 or acaa-2)
   Note: GENE_LIST: acdh-10; B0272.4; acdh-12; F54C8.1; B0272.3; ech-8; ech-9; ech-6; ech-7; T08B2.7; ech-3; ech-1; decr-1.2; acdh-7; B0303.3; acdh-8; decr-1.3; hacd-1; ech-4; F53A2.7
Equation: [m] : coa + h2o + nad + nadph + fad + fa16p3n6coa = accoa + fadh2 + nadh + nadp + fa14p2n6coa

8. Beta oxidation of arachidonic acid (mitochondrial) (RMC0095)
   2 H2O + 2 CoA + FAD + 2 NAD+ + C20:4-CoA -> 2 H+ + FADH2 + 2 NADH + 2 Acetyl-CoA + Intermediary fatty acid C16:3  (mitochondrion)
   Genes: (acdh-7 or acdh-8 or acdh-10 or acdh-12) and (ech-4 or B0272.4) and ((ech-6 or ech-7) or (ech-1.2 or ech-1.1) or ech-3) and ((ech-1.2 or ech-1.1) or (B0272.3 or F54C8.1 or ech-8 or ech-9 or hacd-1)) and (hadb-1 or acaa-2)
   Note: GENE_LIST: acdh-10; B0272.4; acdh-12; F54C8.1; B0272.3; ech-8; ech-9; ech-6; ech-7; ech-4; ech-3; acdh-8; acdh-7; B0303.3; ech-1; hacd-1; T08B2.7; F53A2.7
Equation: [m] : (2) coa + (2) h2o + (2) nad + fad + arachdcoa = (2) accoa + (2) h + fadh2 + (2) nadh + fa16p3n6coa

9. Beta oxidation of eicosatetraeonic acid (mitochondrial) (RMC0096)
   2 H2O + 2 CoA + 2 FAD + 2 NAD+ + eicosatetranoyl coenzyme A -> 2 H+ + 2 FADH2 + 2 NADH + 2 Acetyl-CoA + Intermediary fatty acid C16:4  (mitochondrion)
   Genes: (acdh-7 or acdh-8 or acdh-10 or acdh-12) and ((ech-6 or ech-7) or (ech-1.2 or ech-1.1) or ech-3) and ((ech-1.2 or ech-1.1) or (B0272.3 or F54C8.1 or ech-8 or ech-9 or hacd-1)) and (hadb-1 or acaa-2)
   Note: GENE_LIST: acdh-10; acdh-12; F54C8.1; B0272.3; ech-8; ech-9; ech-6; ech-7; T08B2.7; ech-3; ech-1; acdh-7; B0303.3; hacd-1; acdh-8; F53A2.7
Equation: [m] : (2) coa + (2) h2o + (2) nad + (2) fad + eicostetcoa = (2) accoa + (2) h + (2) fadh2 + (2) nadh + fa16p4n3coa

10. Beta oxidation of intermediary fatty acid C16:4 (mitochondrial) (RMC0097)
   4 H2O + 4 CoA + 3 FAD + 2 NADPH + 4 NAD+ + Intermediary fatty acid C16:4 -> 2 H+ + 3 FADH2 + 4 NADH + 2 NADP+ + 4 Acetyl-CoA + Intermediary fatty acid C8:1  (mitochondrion)
   Genes: (acdh-7 or acdh-8 or acdh-10 or acdh-12) and (ech-4 or B0272.4) and (decr-1.2 or decr-1.3) and ((ech-6 or ech-7) or (ech-1.2 or ech-1.1) or ech-3) and ((ech-1.2 or ech-1.1) or (B0272.3 or F54C8.1 or ech-8 or ech-9 or hacd-1)) and (hadb-1 or acaa-2)
   Note: GENE_LIST: acdh-10; B0272.4; acdh-12; F54C8.1; B0272.3; ech-8; ech-9; ech-6; ech-7; T08B2.7; ech-3; ech-1; decr-1.2; acdh-7; B0303.3; acdh-8; decr-1.3; hacd-1; ech-4; F53A2.7
Equation: [m] : (4) coa + (4) h2o + (4) nad + (3) fad + (2) nadph + fa16p4n3coa = (4) accoa + (2) h + (3) fadh2 + (4) nadh + (2) nadp + fa8p1n3coa

11. Beta oxidation of intermediary fatty acid fa8p1n3 (RMC0100)
   2 H2O + 2 CoA + FAD + 2 NAD+ + Intermediary fatty acid C8:1 -> 2 H+ + FADH2 + 2 NADH + 2 Acetyl-CoA + Butanoyl-CoA  (mitochondrion)
   Genes: (acdh-7 or acdh-8 or acdh-10) and (ech-4 or B0272.4) and ((ech-6 or ech-7) or (ech-1.2 or ech-1.1) or ech-3) and ((ech-1.2 or ech-1.1) or (B0272.3 or F54C8.1 or ech-8 or ech-9 or hacd-1)) and (hadb-1 or acaa-2)
   Note: GENE_LIST: acdh-10; B0272.4; F54C8.1; B0272.3; ech-8; ech-9; ech-6; ech-7; ech-4; ech-3; acdh-8; acdh-7; B0303.3; ech-1; hacd-1; T08B2.7; F53A2.7
Equation: [m] : (2) coa + (2) h2o + (2) nad + fad + fa8p1n3coa = (2) accoa + (2) h + fadh2 + (2) nadh + btcoa

12. Beta oxidation of eicosapentanoic acid (mitochondrial) (RMC0098)
   2 H2O + 2 CoA + FAD + 2 NAD+ + timnodonyl coenzyme A -> 2 H+ + FADH2 + 2 NADH + 2 Acetyl-CoA + Intermediary fatty acid C16:4  (mitochondrion)
   Genes: (acdh-7 or acdh-8 or acdh-10 or acdh-12) and (ech-4 or B0272.4) and ((ech-6 or ech-7) or (ech-1.2 or ech-1.1) or ech-3) and ((ech-1.2 or ech-1.1) or (B0272.3 or F54C8.1 or ech-8 or ech-9 or hacd-1)) and (hadb-1 or acaa-2)
   Note: GENE_LIST: acdh-10; B0272.4; acdh-12; F54C8.1; B0272.3; ech-8; ech-9; ech-6; ech-7; ech-4; ech-3; acdh-8; acdh-7; B0303.3; ech-1; hacd-1; T08B2.7; F53A2.7
Equation: [m] : (2) coa + (2) h2o + (2) nad + fad + tmndnccoa = (2) accoa + (2) h + fadh2 + (2) nadh + fa16p4n3coa

13. Beta oxidation of fa17p0iso (mitochondrial) (RMC0103)
   H2O + CoA + FAD + NAD+ + Fatty acyl (C17:iso) coa -> H+ + FADH2 + NADH + Acetyl-CoA + Fatty acyl (C15:iso) coa  (mitochondrion)
   Genes: (acdh-7 or acdh-8 or acdh-10 or acdh-12) and ((ech-6 or ech-7) or (ech-1.2 or ech-1.1) or ech-3) and ((ech-1.2 or ech-1.1) or (B0272.3 or F54C8.1 or ech-8 or ech-9 or hacd-1)) and (hadb-1 or acaa-2)
   Note: GENE_LIST: acdh-10; acdh-12; F54C8.1; B0272.3; ech-8; ech-9; ech-6; ech-7; T08B2.7; ech-3; ech-1; acdh-7; B0303.3; hacd-1; acdh-8; F53A2.7
Equation: [m] : coa + h2o + nad + fad + fa17p0isocoa = accoa + h + fadh2 + nadh + fa15p0isocoa

14. Beta oxidation of fa15p0iso (mitochondrial) (RMC0104)
   3 H2O + 3 CoA + 3 FAD + 3 NAD+ + Fatty acyl (C15:iso) coa -> 3 H+ + 3 FADH2 + 3 NADH + 3 Acetyl-CoA + Fatty acyl (C9:iso) coa  (mitochondrion)
   Genes: (acdh-7 or acdh-8 or acdh-10 or acdh-12) and ((ech-6 or ech-7) or (ech-1.2 or ech-1.1) or ech-3) and ((ech-1.2 or ech-1.1) or (B0272.3 or F54C8.1 or ech-8 or ech-9 or hacd-1)) and (hadb-1 or acaa-2)
   Note: GENE_LIST: acdh-10; acdh-12; F54C8.1; B0272.3; ech-8; ech-9; ech-6; ech-7; T08B2.7; ech-3; ech-1; acdh-7; B0303.3; hacd-1; acdh-8; F53A2.7
Equation: [m] : (3) coa + (3) h2o + (3) nad + (3) fad + fa15p0isocoa = (3) accoa + (3) h + (3) fadh2 + (3) nadh + fa9p0isocoa

15. Beta oxidation of fa9p0iso (RMC0105)
   2 H2O + 2 CoA + 2 FAD + 2 NAD+ + Fatty acyl (C9:iso) coa -> 2 H+ + 2 FADH2 + 2 NADH + 2 Acetyl-CoA + Isovaleryl-CoA  (mitochondrion)
   Genes: (acdh-7 or acdh-8 or acdh-10) and ((ech-6 or ech-7) or (ech-1.2 or ech-1.1) or ech-3) and ((ech-1.2 or ech-1.1) or (B0272.3 or F54C8.1 or ech-8 or ech-9 or hacd-1)) and (hadb-1 or acaa-2)
   Note: GENE_LIST: acdh-10; F54C8.1; B0272.3; ech-8; ech-9; ech-6; ech-7; T08B2.7; ech-3; ech-1; acdh-7; B0303.3; hacd-1; acdh-8; F53A2.7
Equation: [m] : (2) coa + (2) h2o + (2) nad + (2) fad + fa9p0isocoa = (2) accoa + (2) h + (2) fadh2 + (2) nadh + ivcoa

16. Beta oxidation of fa19c11 (mitochondrial) (RMC0106)
   H2O + CoA + FAD + NAD+ + cis-11,12-methyleneoctadecanoyl coa -> H+ + FADH2 + NADH + Acetyl-CoA + cis-9,10-methylenehexadecanoyl coa  (mitochondrion)
   Genes: (acdh-7 or acdh-8 or acdh-10 or acdh-12) and ((ech-6 or ech-7) or (ech-1.2 or ech-1.1) or ech-3) and ((ech-1.2 or ech-1.1) or (B0272.3 or F54C8.1 or ech-8 or ech-9 or hacd-1)) and (hadb-1 or acaa-2)
   Note: GENE_LIST: acdh-10; acdh-12; F54C8.1; B0272.3; ech-8; ech-9; ech-6; ech-7; T08B2.7; ech-3; ech-1; acdh-7; B0303.3; hacd-1; acdh-8; F53A2.7
Equation: [m] : coa + h2o + nad + fad + fa19c11coa = accoa + h + fadh2 + nadh + fa17c9coa

17. Beta oxidation of fa17c9 (mitochondrial) (RMC0107)
   3 H2O + 3 CoA + 3 FAD + 3 NAD+ + cis-9,10-methylenehexadecanoyl coa -> 3 H+ + 3 FADH2 + 3 NADH + 3 Acetyl-CoA + cis-3,4-methylenedecanoyl coa  (mitochondrion)
   Genes: (acdh-7 or acdh-8 or acdh-10 or acdh-12) and ((ech-6 or ech-7) or (ech-1.2 or ech-1.1) or ech-3) and ((ech-1.2 or ech-1.1) or (B0272.3 or F54C8.1 or ech-8 or ech-9 or hacd-1)) and (hadb-1 or acaa-2)
   Note: GENE_LIST: acdh-10; acdh-12; F54C8.1; B0272.3; ech-8; ech-9; ech-6; ech-7; T08B2.7; ech-3; ech-1; acdh-7; B0303.3; hacd-1; acdh-8; F53A2.7
Equation: [m] : (3) coa + (3) h2o + (3) nad + (3) fad + fa17c9coa = (3) accoa + (3) h + (3) fadh2 + (3) nadh + fa11c3coa

18. Beta oxidation of stcoa (mitochondrial) (RMC0126)
   H2O + CoA + FAD + NAD+ + Stearoyl-CoA (n-C18:0CoA) -> H+ + FADH2 + NADH + Acetyl-CoA + Palmitoyl-CoA (n-C16:0CoA)  (mitochondrion)
   Genes: (acdh-7 or acdh-8 or acdh-10 or acdh-12) and ((ech-6 or ech-7) or (ech-1.2 or ech-1.1) or ech-3) and ((ech-1.2 or ech-1.1) or (B0272.3 or F54C8.1 or ech-8 or ech-9 or hacd-1)) and (hadb-1 or acaa-2)
   Note: GENE_LIST: acdh-10; acdh-12; F54C8.1; B0272.3; ech-8; ech-9; ech-6; ech-7; T08B2.7; ech-3; ech-1; acdh-7; B0303.3; hacd-1; acdh-8; F53A2.7
Equation: [m] : coa + h2o + nad + fad + stcoa = accoa + h + fadh2 + nadh + pmtcoa

Genes: acdh-7, acdh-8, acdh-10, acdh-12, ech-4, B0272.4, ech-6, ech-7, ech-1.2, ech-1.1, ech-3, B0272.3, F54C8.1, ech-8, ech-9, hacd-1, hadb-1, acaa-2, decr-1.2, decr-1.3